One subsystem of 1778.48 (emmamglass/ProbioticsAndWomensHealth), a genome-scale metabolic model of Mycobacterium gordonae: 3 reactions and 4 genes.
The model file names no subsystems; reactions are grouped by the subsystem or pathway that their identifiers have in BiGG, VMH, KEGG or MetaCyc, so a group may be only a fragment of its pathway.
Gene identifiers with a prefix, such as gme:Gmet_1688, appear to be sequence matches in KEGG and can belong to other species.

- kdo2-lipid iva + Dodecanoyl-ACP <=> Lauroyl-KDO2-lipid IV(A) + ACP in the cytosol. LAUROYLACYLTRAN-RXN (EC 2.3.1.-, 2.3.1.241), encoded by gme:Gmet_1688 or gpi:GPICK_15395.
- UDP-2,3-bis(3-hydroxytetradecanoyl)glucosamine + Lipid X <=> Lipid A disaccharide + UDP in the cytosol. Udp-2,3-Bis(3-Hydroxytetradecanoyl)Glucosamine:2,3-Bis-(3-Hydroxytetradecanoyl)-Alpha-D-Glucosaminyl-1-Phosphate 2,3-Bis(3-Hydroxytetradecanoyl)-Glucosaminyltransferase (EC 2.4.1.182), encoded by bacc:BRDCF_p905.
- Lipid A disaccharide + ATP <=> Lipid IV(A) + ADP + H+ in the cytosol. Lipid-A 4'-Kinase (EC 2.7.1.130), encoded by vei:Veis_4893.

Genes: gme:Gmet_1688, gpi:GPICK_15395, vei:Veis_4893, bacc:BRDCF_p905

Subsystem: Lipopolysaccharide biosynthesis